EL (cumbof/muODE): S-adenosyl-L-methionine salvage I
Organism: an organism or community that the file does not name
4 reactions and 1 gene.

- Homocysteine + 5-Methyltetrahydropteroyltri-L-glutamate -> L-Methionine + Tetrahydropteroyltri-L-glutamate in the cytosol. 5-Methyltetrahydropteroyltri-L-glutamate:L-homocysteine S-methyltransferase (EC 2.1.1.14), no gene assigned.
- H2O + ATP + L-Methionine -> H+ + Phosphate + PPi + S-Adenosyl-L-methionine in the cytosol. ATP:L-methionine S-adenosyltransferase (EC 2.5.1.6), encoded by CP001726_1_1304.
- 5-Methyltetrahydropteroyltri-L-glutamate + Selenohomocysteine <-> Tetrahydropteroyltri-L-glutamate + Selenomethionine in the cytosol. 5-methyltetrahydropteroyltri-L-glutamate:L-selenohomocysteine Se-methyltransferase (EC 2.1.1.14), no gene assigned.
- H2O + ATP + Selenomethionine -> H+ + Phosphate + PPi + Se-Adenosylselenomethionine in the cytosol. ATP:L-selenomethione S-adenosyltransferase (EC 2.5.1.6), encoded by CP001726_1_1304.